# Cardiolipin Biosynthesis CL(i-12:0/a-15:0/22:0/a-25:0) (SMP0544247)

Organism: Bos taurus
Category: Metabolite Pathway / Metabolic
Propagated by homology from SMP0362501

## Description
Cardiolipin (CL) is an important component of the inner mitochondrial membrane where it constitutes about 20% of the total lipid composition. It is essential for the optimal function of numerous enzymes that are involved in mitochondrial energy metabolism (Wikipedia). Cardiolipin biosynthesis occurs mainly in the mitochondria, but there also exists an alternative synthesis route for CDP-diacylglycerol that takes place in the endoplasmic reticulum. This second route may supplement this pathway. All membrane-localized enzymes are coloured dark green in the image. First, dihydroxyacetone phosphate (or glycerone phosphate) from glycolysis is used by the cytosolic enzyme glycerol-3-phosphate dehydrogenase [NAD(+)] to synthesize sn-glycerol 3-phosphate. Second, the mitochondrial outer membrane enzyme glycerol-3-phosphate acyltransferase esterifies an acyl-group to the sn-1 position of sn-glycerol 3-phosphate to form 1-acyl-sn-glycerol 3-phosphate (lysophosphatidic acid or LPA). Third, the enzyme 1-acyl-sn-glycerol-3-phosphate acyltransferase converts LPA into phosphatidic acid (PA or 1,2-diacyl-sn-glycerol 3-phosphate) by esterifying an acyl-group to the sn-2 position of the glycerol backbone. PA is then transferred to the inner mitochondrial membrane to continue cardiolipin synthesis. Fourth, magnesium-dependent phosphatidate cytidylyltransferase catalyzes the conversion of PA into CDP-diacylglycerol. Fifth, CDP-diacylglycerol--glycerol-3-phosphate 3-phosphatidyltransferase synthesizes phosphatidylglycerophosphate (PGP). Sixth, phosphatidylglycerophosphatase and protein-tyrosine phosphatase dephosphorylates PGP to form phosphatidylglycerol (PG). Last, cardiolipin synthase catalyzes the synthesis of cardiolipin by transferring a phosphatidyl group from a second CDP-diacylglycerol to PG. It requires a divalent metal cation cofactor.

## Proteins
Glycerol-3-phosphate dehydrogenase [NAD(+)], cytoplasmic (GPD1, Q5EA88); Glycerol-3-phosphate dehydrogenase [NAD(+)], cytoplasmic (GPD1, Q2HJE6); Phosphatidate cytidylyltransferase 2 (CDS2, A0JNC1); CDP-diacylglycerol--glycerol-3-phosphate 3-phosphatidyltransferase, mitochondrial (PGS1, Q2KJ28); Glycerol-3-phosphate acyltransferase; 1-Acyl-sn-glycerol-3-phosphate acyltransferase epsilon; Phosphatidylglycerophosphatase and protein-tyrosine phosphatase 1; Cardiolipin synthase

## Genes in the diagram
GPAM, AGPAT4, PTPMT1, CRLS1

## Metabolites
Anteisopentadecanoyl-CoA; CDP-DG(i-12:0/a-15:0); Coenzyme A; Cytidine monophosphate; Cytidine triphosphate; Dihydroxyacetone phosphate; Glycerol 3-phosphate; Hydrogen Ion; Isododecanoyl-CoA; LysoPA(i-12:0/0:0); NAD; NADH; PA(i-12:0/a-15:0); PG(16:0/16:0); PGP(i-12:0/a-15:0); Phosphate; Pyrophosphate; Water

## Reactions among these elements
1. Dihydroxyacetone phosphate + NADH => Glycerol 3-phosphate + NAD; catalyst: Glycerol-3-phosphate dehydrogenase [NAD(+)], cytoplasmic (GPD1)
2. Isododecanoyl-CoA + Glycerol 3-phosphate => Coenzyme A + LysoPA(i-12:0/0:0); catalyst: Glycerol-3-phosphate acyltransferase
3. LysoPA(i-12:0/0:0) + Anteisopentadecanoyl-CoA => PA(i-12:0/a-15:0) + Coenzyme A; catalyst: 1-Acyl-sn-glycerol-3-phosphate acyltransferase epsilon
4. Cytidine triphosphate + PA(i-12:0/a-15:0) => Pyrophosphate + CDP-DG(i-12:0/a-15:0); catalyst: Phosphatidate cytidylyltransferase 2
5. CDP-DG(i-12:0/a-15:0) + Glycerol 3-phosphate => PGP(i-12:0/a-15:0) + Cytidine monophosphate; catalyst: CDP-diacylglycerol--glycerol-3-phosphate 3-phosphatidyltransferase, mitochondrial

## References
PMID 16305752, PMID 16276094, PMID 19393038